One subsystem of AGORA 1.03 Porphyromonas uenonis 60-3, a genome-scale metabolic model of Porphyromonas uenonis 60-3: 4 reactions and 5 genes.

reaction | equation | compartment | EC | gene rule | PMID
L-arabinose isomerase | L-arabinose ⇌ L-Ribulose | cytosol | 5.3.1.4, 5.3.1.5 | g.2611.peg.1063 | -
L-ribulose-5-phosphate 3-epimerase | L-Ribulose 5-phosphate ⇌ L-Xylulose 5-phosphate | cytosol | - | 596327.3.peg.314 | -
UDPglucoseNAD+ oxidoreductase | H2O + 2 NAD+ + UDPglucose ⇌ 3 H+ + 2 NADH + UDP-D-glucuronate | cytosol | - | g.2611.peg.1648 or g.2611.peg.302 | -
xylose isomerase | aldehydo-D-xylose ⇌ D-xylulose | cytosol | 5.3.1.5 | g.2611.peg.239 | -

Genes: g.2611.peg.1063, 596327.3.peg.314, g.2611.peg.1648, g.2611.peg.302, g.2611.peg.239

Subsystem: Pentose and glucuronate interconversions